De Novo Triacylglycerol Biosynthesis TG(19:0/i-21:0/8:0) (SMP0109028, PW110071)

Organism: Bos taurus
Category: Metabolic

Summary:
A triglyceride (TG, triacylglycerol, TAG, or triacylglyceride) is an ester derived from glycerol and three fatty acids. Triglycerides are the main constituents of body fat in humans and other animals, as well as vegetable fat. They are also present in the blood to enable the bidirectional transference of adipose fat and blood glucose from the liver, and are a major component of human skin oils (Wikipedia). De novo biosynthesis of triglycerides is also known as the phosphatidic acid pathway, and it is mainly associated with the liver and adipose tissue. All membrane-localized enzymes are coloured dark green in the image. First, dihydroxyacetone phosphate (or glycerone phosphate) from glycolysis is used by the cytosolic enzyme glycerol-3-phosphate dehydrogenase [NAD(+)] to synthesize sn-glycerol 3-phosphate. Second, the mitochondrial outer membrane enzyme glycerol-3-phosphate acyltransferase esterifies an acyl-group to the sn-1 position of sn-glycerol 3-phosphate to form 1-acyl-sn-glycerol 3-phosphate (lysophosphatidic acid or LPA). The next three steps are localized to the endoplasmic reticulum membrane. The enzyme 1-acyl-sn-glycerol-3-phosphate acyltransferase converts LPA into phosphatidic acid (1,2-diacyl-sn-glycerol 3-phosphate) by esterifying an acyl-group to the sn-2 position of the glycerol backbone. Next, magnesium-dependent phosphatidate phosphatase catalyzes the conversion of phosphatidic acid into diacylglycerol. Last, the enzyme diacylglycerol O-acyltransferase synthesizes triacylglycerol from diacylglycerol and a fatty acyl-CoA.

Steps:
1. NADH + Dihydroxyacetone phosphate + Hydrogen Ion => NAD + Glycerol 3-phosphate; catalysed by Glycerol-3-phosphate dehydrogenase [NAD(+)], cytoplasmic (GPD1)
2. Nonadecanoyl-CoA + Glycerol 3-phosphate => Coenzyme A + LPA(19:0/0:0); catalysed by Dihydroxyacetone phosphate acyltransferase (GNPAT)
3. Transport: LPA(19:0/0:0) [Mitochondrial Outer Membrane] => LPA(19:0/0:0) [Endoplasmic Reticulum Membrane]
4. Isoheneicosanoyl-CoA + LPA(19:0/0:0) => Coenzyme A + PA(19:0/i-21:0); catalysed by 1-acyl-sn-glycerol-3-phosphate acyltransferase alpha (AGPAT1)
5. Water + PA(19:0/i-21:0) => DG(19:0/i-21:0/0:0) + Phosphate; catalysed by Lipin 1 (LPIN1)
6. DG(19:0/i-21:0/0:0) + Octanoyl-CoA => Coenzyme A + TG(19:0/i-21:0/8:0); catalysed by Diacylglycerol O-acyltransferase 1 (DGAT1)

Linked pathways:
Glycolysis via Dihydroxyacetone phosphate

Proteins:
Glycerol-3-phosphate dehydrogenase [NAD(+)], cytoplasmic (GPD1, Q5EA88); Dihydroxyacetone phosphate acyltransferase (GNPAT, A4IF87); Lipin 1 (LPIN1, E1BPE8); Diacylglycerol O-acyltransferase 1 (DGAT1, Q8MK44); 1-acyl-sn-glycerol-3-phosphate acyltransferase alpha (AGPAT1, Q95JH2)

Metabolites:
Coenzyme A; DG(19:0/i-21:0/0:0); Dihydroxyacetone phosphate; Glycerol 3-phosphate; Hydrogen Ion; Isoheneicosanoyl-CoA; LPA(19:0/0:0); NAD; NADH; Nonadecanoyl-CoA; Octanoyl-CoA; PA(19:0/i-21:0); Phosphate; TG(19:0/i-21:0/8:0); Water